GCF_020709245.1 (pascalaldo/bigg_models_data): NAD Metabolism
Organism: an organism or community that the file does not name
3 reactions and 5 genes.
The model file names no subsystems; reactions are grouped by the subsystem or pathway that their identifiers have in BiGG, VMH, KEGG or MetaCyc, so a group may be only a fragment of its pathway.

reaction | equation | compartment | EC | gene rule | PMID
Deamino-NAD+ nucleotidohydrolase | Deamino-NAD+ + H2O → AMP + 2 H+ + Nicotinate D-ribonucleotide | cytosol | 3.6.1.22, 3.6.1.9 | CLOINNGCF_020709245_01080 | -
Nicotinate-mononucleotide adenylyltransferase | ATP + Deamino-NAD+ + L-Glutamine + H2O → AMP + L-Glutamate + H+ + NAD+ + Diphosphate | cytosol | 6.3.5.1 | CLOINNGCF_020709245_06400 or CLOINNGCF_020709245_19165 | -
Purine nucleoside phosphorylase | Phosphate + N Ribosylnicotinamide ⇌ H+ + Nicotinamide + Alpha-D-Ribose 1-phosphate | cytosol | 2.4.2.1 | CLOINNGCF_020709245_02170 or CLOINNGCF_020709245_08990 | -

Genes: CLOINNGCF_020709245_01080, CLOINNGCF_020709245_06400, CLOINNGCF_020709245_19165, CLOINNGCF_020709245_02170, CLOINNGCF_020709245_08990